AGORA2 uncultured Ruminococcus sp ERR1022393: Vitamin B12 metabolism
Organism: uncultured Ruminococcus sp ERR1022393
17 reactions and 12 genes.

reaction | equation | compartment | EC | gene rule | PMID
ADCOBASr: adenosylcobinamide amidohydrolase | adenosyl-cobyric acid + 1-Aminopropan-2-ol <=> Adenosyl cobinamide + H2O | cytosol | 3.5.1.90 | uncultured_Ruminococcus_sp_ERR1022393.RAST.CDS.4097 | -
ADOCBIK: Adenosyl cobinamide kinase | Adenosyl cobinamide + ATP => Adenosyl cobinamide phosphate + ADP + H+ | cytosol | 2.7.1.156 | uncultured_Ruminococcus_sp_ERR1022393.RAST.CDS.5538 | -
ACBIPGT: Adenosyl cobinamide phosphate guanyltransferase | Adenosyl cobinamide phosphate + GTP + H+ => Adenosine-GDP-cobinamide + Diphosphate | cytosol | 2.7.1.156 | uncultured_Ruminococcus_sp_ERR1022393.RAST.CDS.5538 | -
ADOCBLS: Adenosylcobalamin 5-phosphate synthase | Adenosine-GDP-cobinamide + N1-(alpha-D-ribosyl)-5,6-dimethylbenzimidazole => Adenosylcobalamin + GMP + H+ | cytosol | 3.1.3.73 | uncultured_Ruminococcus_sp_ERR1022393.RAST.CDS.5539 | -
CBLAT: cob(I)alamin adenosyltransferase | ATP + Cob(I)alamin + H+ <=> Adenosylcobalamin + triphosphate(5-) | cytosol | 2.5.1.17 | uncultured_Ruminococcus_sp_ERR1022393.RAST.CDS.5087 | -
CBIAT: Cobinamide adenyltransferase | ATP + Cobinamide + H+ <=> Adenosyl cobinamide + triphosphate(5-) | cytosol | 2.5.1.17 | uncultured_Ruminococcus_sp_ERR1022393.RAST.CDS.5087 | -
ADOCBIK2: Adenosyl cobinamide kinase (GTP) | Adenosyl cobinamide + GTP => Adenosyl cobinamide phosphate + GDP + H+ | cytosol | 2.7.1.156 | uncultured_Ruminococcus_sp_ERR1022393.RAST.CDS.5538 | -
ADCPS1: adenosylcobinamide-phosphate synthase | adenosyl-cobyric acid + 1-Aminopropan-2-ol + ATP => Adenosyl cobinamide + ADP + H+ + phosphate | cytosol | 6.3.1.10 | uncultured_Ruminococcus_sp_ERR1022393.RAST.CDS.5541 or uncultured_Ruminococcus_sp_ERR1022393.RAST.CDS.1209 | -
CBL2D: NADH cobIIalamin oxidoreductase | 2 Cob(I)alamin + H+ + NAD+ <=> 2 Cob(II)alamin + NADH | cytosol | 1.16.1.4 | uncultured_Ruminococcus_sp_ERR1022393.RAST.CDS.4604 | -
CYRDAAT: cob(I)yrinic acid a,c-diamide adenosyltransferase | ATP + Cob(I)yrinate a,c diamide + H+ => Adenosyl cobyrinate diamide + triphosphate(5-) | cytosol | 2.5.1.17 | uncultured_Ruminococcus_sp_ERR1022393.RAST.CDS.5087 | -
RZ5PP: alpha-ribazole 5-phosphate phosphatase | N1-(5-Phospho-alpha-D-ribosyl)-5,6-dimethylbenzimidazole + H2O => phosphate + N1-(alpha-D-ribosyl)-5,6-dimethylbenzimidazole | cytosol | 3.1.3.- | uncultured_Ruminococcus_sp_ERR1022393.RAST.CDS.5540 or uncultured_Ruminococcus_sp_ERR1022393.RAST.CDS.2902 | -
THRPD: threonine-phosphate decarboxylase | H+ + L-Threonine O-3-phosphate => D-1-Aminopropan-2-ol O-phosphate + CO2 | cytosol | 4.1.1.81 | uncultured_Ruminococcus_sp_ERR1022393.RAST.CDS.5542 | -
ADCPS2: adenosylcobinamide-phosphate synthase | adenosyl-cobyric acid + D-1-Aminopropan-2-ol O-phosphate + ATP => Adenosyl cobinamide phosphate + ADP + H+ + phosphate | cytosol | 6.3.1.10 | uncultured_Ruminococcus_sp_ERR1022393.RAST.CDS.5541 or uncultured_Ruminococcus_sp_ERR1022393.RAST.CDS.1209 | -
UPP3MT3: S adenosyl L methionine uroporphyrinogen III C methyltransferase | S-Adenosyl-L-methionine + Uroporphyrinogen III <=> S-Adenosyl-L-homocysteine + H+ + Precorrin 1 | cytosol | - | uncultured_Ruminococcus_sp_ERR1022393.RAST.CDS.719 | -
P1CM: S adenosyl L methionine precorrin 1 C methyltransferase | S-Adenosyl-L-methionine + Precorrin 1 <=> S-Adenosyl-L-homocysteine + dihydrosirohydrochlorin | cytosol | - | uncultured_Ruminococcus_sp_ERR1022393.RAST.CDS.719 | -
SHCHD2: sirohydrochlorin dehydrogenase (NAD) | dihydrosirohydrochlorin + NAD+ => H+ + NADH + sirohydrochlorin | cytosol | 1.3.1.76, 2.1.1.107 | uncultured_Ruminococcus_sp_ERR1022393.RAST.CDS.717 | -
SHCHF: sirohydrochlorin ferrochelatase | Fe2+ + sirohydrochlorin => 3 H+ + Siroheme | cytosol | 2.1.1.107, 1.3.1.76, 4.99.1.4 | uncultured_Ruminococcus_sp_ERR1022393.RAST.CDS.717 | -

Genes: uncultured_Ruminococcus_sp_ERR1022393.RAST.CDS.5538, uncultured_Ruminococcus_sp_ERR1022393.RAST.CDS.4097, uncultured_Ruminococcus_sp_ERR1022393.RAST.CDS.5541, uncultured_Ruminococcus_sp_ERR1022393.RAST.CDS.1209, uncultured_Ruminococcus_sp_ERR1022393.RAST.CDS.5539, uncultured_Ruminococcus_sp_ERR1022393.RAST.CDS.5087, uncultured_Ruminococcus_sp_ERR1022393.RAST.CDS.4604, uncultured_Ruminococcus_sp_ERR1022393.RAST.CDS.719, uncultured_Ruminococcus_sp_ERR1022393.RAST.CDS.5540, uncultured_Ruminococcus_sp_ERR1022393.RAST.CDS.2902, uncultured_Ruminococcus_sp_ERR1022393.RAST.CDS.717, uncultured_Ruminococcus_sp_ERR1022393.RAST.CDS.5542